A KEGG organism pathway
Organism: Proteus mirabilis CYPV1 (Prokaryotes > Bacteria > Enterobacteria > Proteus)
The steps and any description are KEGG's general ones. This genome's genes are matched to them by orthology.
Only part of this genome's gene assignments is listed here.

## Reaction sequence 1
1. 5-Phospho-alpha-D-ribose 1-diphosphate <=> 1-(5-Phospho-D-ribosyl)-ATP. 1-(5-Phospho-D-ribosyl)-ATP + Diphosphate <=> ATP + 5-Phospho-alpha-D-ribose 1-diphosphate (R01071, EC 2.4.2.17). Catalysed by ATP phosphoribosyltransferase: hisG (AOB99_05725).
2. 1-(5-Phospho-D-ribosyl)-ATP => Phosphoribosyl-AMP. 1-(5-Phospho-D-ribosyl)-ATP + H2O <=> Phosphoribosyl-AMP + Diphosphate (R04035, EC 3.6.1.31). Catalysed by phosphoribosyl-AMP cyclohydrolase / phosphoribosyl-ATP pyrophosphohydrolase: AOB99_05690.
3. Phosphoribosyl-AMP => 5-(5-Phospho-D-ribosylaminoformimino)-1-(5-phosphoribosyl)-imidazole-4-carboxamide. Phosphoribosyl-AMP + H2O <=> 5-(5-Phospho-D-ribosylaminoformimino)-1-(5-phosphoribosyl)-imidazole-4-carboxamide (R04037, EC 3.5.4.19). Catalysed by phosphoribosyl-AMP cyclohydrolase / phosphoribosyl-ATP pyrophosphohydrolase: AOB99_05690.
4. 5-(5-Phospho-D-ribosylaminoformimino)-1-(5-phosphoribosyl)-imidazole-4-carboxamide <=> N-(5'-Phospho-D-1'-ribulosylformimino)-5-amino-1-(5''-phospho-D-ribosyl)-4-imidazolecarboxamide (R04640, EC 5.3.1.16). Catalysed by phosphoribosylformimino-5-aminoimidazole carboxamide ribotide isomerase: AOB99_05700.
5. N-(5'-Phospho-D-1'-ribulosylformimino)-5-amino-1-(5''-phospho-D-ribosyl)-4-imidazolecarboxamide => D-erythro-1-(Imidazol-4-yl)glycerol 3-phosphate. N-(5'-Phospho-D-1'-ribulosylformimino)-5-amino-1-(5''-phospho-D-ribosyl)-4-imidazolecarboxamide + L-Glutamine <=> D-erythro-1-(Imidazol-4-yl)glycerol 3-phosphate + 1-(5'-Phosphoribosyl)-5-amino-4-imidazolecarboxamide + L-Glutamate (R04558, EC 4.3.2.10). Catalysed by imidazole glycerol-phosphate synthase subunit HisF: AOB99_05695; imidazole glycerol-phosphate synthase subunit HisH: AOB99_05705.
6. D-erythro-1-(Imidazol-4-yl)glycerol 3-phosphate => 3-(Imidazol-4-yl)-2-oxopropyl phosphate. D-erythro-1-(Imidazol-4-yl)glycerol 3-phosphate <=> 3-(Imidazol-4-yl)-2-oxopropyl phosphate + H2O (R03457, EC 4.2.1.19). Catalysed by imidazoleglycerol-phosphate dehydratase / histidinol-phosphatase: AOB99_05710.
7. 3-(Imidazol-4-yl)-2-oxopropyl phosphate <=> L-Histidinol phosphate. L-Histidinol phosphate + 2-Oxoglutarate <=> 3-(Imidazol-4-yl)-2-oxopropyl phosphate + L-Glutamate (R03243, EC 2.6.1.9). Catalysed by histidinol-phosphate aminotransferase: AOB99_09235.
8. L-Histidinol phosphate => L-Histidinol. L-Histidinol phosphate + H2O <=> L-Histidinol + Orthophosphate (R03013, EC 3.1.3.15). Catalysed by imidazoleglycerol-phosphate dehydratase / histidinol-phosphatase: AOB99_05710.
9. L-Histidinol => L-Histidinal. L-Histidinol + NAD+ <=> L-Histidinal + NADH + H+ (R03012, EC 1.1.1.23). Catalysed by histidinol dehydrogenase: hisD (AOB99_05720).
10. L-Histidinal => L-Histidine. L-Histidinal + H2O + NAD+ <=> L-Histidine + NADH + H+ (R01163, EC 1.1.1.23). Catalysed by histidinol dehydrogenase: hisD.

## Further reactions
- L-Glutamate + L-Cysteine => gamma-L-Glutamyl-L-cysteine. ATP + L-Glutamate + L-Cysteine <=> ADP + Orthophosphate + gamma-L-Glutamyl-L-cysteine (R00894, EC 6.3.2.2). Catalysed by glutamate---cysteine ligase: AOB99_04635.
- Imidazole-4-acetaldehyde => Imidazole-4-acetate. Imidazole-4-acetaldehyde + NAD+ + H2O <=> Imidazole-4-acetate + NADH + H+ (R04065, EC 1.2.1.3). Catalysed by aldehyde dehydrogenase (NAD+): AOB99_12375.

This pathway is Histidine metabolism - Proteus mirabilis CYPV1.
KEGG pathway pvl00340
Class: Metabolism > Amino acid metabolism

## Modules complete in this genome
- Histidine biosynthesis, PRPP => histidine (M00026)
